One subsystem of SRR9220302.asm1 (Gibbons-Lab/2021_microbiome_course_data), a genome-scale metabolic model of an organism or community that the file does not name: 14 reactions and 3 genes.
The model file names no subsystems; reactions are grouped by the subsystem or pathway that their identifiers have in BiGG, VMH, KEGG or MetaCyc, so a group may be only a fragment of its pathway.

- Betaine aldehyde + H2O + NADP+ -> Glycine betaine + 2 H+ + NADPH in the cytosol. Betaine-aldehyde dehydrogenase (EC 1.2.1.8), no gene assigned.
- Creatine cytosol + H2O -> Sarcosine + Urea in the cytosol. Creatinase, no gene assigned.
- O2 + Sarcosine + 5,6,7,8-Tetrahydrofolate -> Glycine + Hydrogen peroxide + 5,10-Methylenetetrahydrofolate in the cytosol. Sarcosine oxidase  tetrahydrofolate dependent, no gene assigned.
- L-Carnitine + NAD+ -> 3 dehydrocarnitine + H+ + NADH in the cytosol. Carnitine 3 dehydrogenase, no gene assigned.
- 3 dehydrocarnitine + Succinyl-CoA -> 3 dehydrocarnitine coenzyme A + Succinate in the cytosol. 3 oxoacid CoA transferase  Succinyl CoA dehydrocarnitine, no gene assigned.
- CoA + 3 dehydrocarnitine coenzyme A <-> Acetyl-CoA + Glycine betaine coenzyme A in the cytosol. Glycine betaine CoA C acetyltransferase, no gene assigned.
- Glycine betaine coenzyme A + H2O -> CoA + Glycine betaine + H+ in the cytosol. Glycine betaine CoA thioesterase, no gene assigned.
- Creatinine + H2O + H+ -> N Methylhydantoin + Ammonium in the cytosol. Creatinine iminohydrolase, encoded by k141_42_123.
- ATP + 2 H2O + N Methylhydantoin -> N Carbamoylsarcosine + ADP + 2 H+ + Phosphate in the cytosol. N methylhydantoinase  ATP hydrolysing, no gene assigned.
- N Carbamoylsarcosine + H2O + 2 H+ -> CO2 + Ammonium + Sarcosine in the cytosol. N carbamoylsarcosine amidohydrolase, no gene assigned.
- Gamma glutamyl gamma delta Aminovalerate acid + H2O -> 5-Aminopentanoate + L-Glutamate in the cytosol. Gamma glutamyl delta amino valeric acid hydrolase, encoded by k141_56_157.
- 1,5-Diaminopentane + ATP + L-Glutamate -> ADP + Gamma glutamyl cadaverine synthase + H+ + Phosphate in the cytosol. Gamma glutamyl cadaverine synthase, encoded by k141_39_11.
- Gamma glutamyl cadaverine synthase + H2O + O2 -> Gamma glutamyl delta Aminopentanal + Hydrogen peroxide + Ammonium in the cytosol. Gamma glutamyl cadaverine oxidase, no gene assigned.
- Gamma glutamyl delta Aminopentanal + H2O + NAD+ <-> Gamma glutamyl gamma delta Aminovalerate acid + 2 H+ + NADH in the cytosol. Gamma glutamyl delta aminovalerate dehydrogenase, no gene assigned.

Subsystem: Alternate Carbon and Nitrogen source, Amines and Polyamines Metabolism